ROS detoxification in Salmonella enterica subsp enterica serovar Enteritidis str CHS4
Subsystem of AGORA2 Salmonella enterica subsp enterica serovar Enteritidis str CHS4, a genome-scale metabolic model of Salmonella enterica subsp enterica serovar Enteritidis str CHS4, version 2.01. It holds 3 reactions and 10 genes.

- 2 H+ + 2 superoxide => Hydrogen peroxide + O2 in the cytosol. Superoxide Dismutase (EC 1.15.1.1), encoded by SEEECHS4_RS31765 or (SEEECHS4_RS45735 or WP_000007299.1) or (SEEECHS4_RS40455 or SEEECHS4_RS45690).
- Hydrogen peroxide + Reduced thioredoxin => 2 H2O + Oxidized thioredoxin in the cytosol. hydrogen peroxide reductase (thioredoxin) (EC 1.11.1.7), encoded by SEEECHS4_RS36805.
- 2 Hydrogen peroxide => 2 H2O + O2 in the cytosol. Hydrogen-Peroxide:Hydrogen-Peroxide Oxidoreductase Ec:1.11.1.6, encoded by (WP_000019109.1 or SEEECHS4_RS31495 or SEEECHS4_RS39995 or WP_000488349.1) or (WP_000488349.1 or SEEECHS4_RS39995 or WP_000019109.1 or SEEECHS4_RS31495).